One subsystem of 1852370.3 (emmamglass/ProbioticsAndWomensHealth), a genome-scale metabolic model of Prevotellamassilia timonensis: 68 reactions and 66 genes.
The model file names no subsystems; reactions are grouped by the subsystem or pathway that their identifiers have in BiGG, VMH, KEGG or MetaCyc, so a group may be only a fragment of its pathway.
The model names genes by KEGG entries, such as alq:C7Y71_009225. These are probably homologs, not this organism's own genes.

1. Adenylate Cyclase, Nucleus, EC 4.6.1.1
   ATP => cAMP + PPi + H+  (cytosol)
   Genes: alq:C7Y71_009225 or rhl:LPU83_pLPU83d0820 or ter:Tery_3412 or scn:Solca_2394 or lvn:BWR22_08240 or cyc:PCC7424_5004 or bof:FQV39_14950 or aba:Acid345_2395

2. Adenosine 3',5'-Phosphate 5'-Nucleotidohydrolase, Nucleus, EC 3.1.4.17, 3.1.4.53
   H2O + cAMP => AMP + H+  (cytosol)
   Genes: nic:DSQ20_08145 or dfe:Dfer_0992 or ccoh:SAMEA4530647_0482

3. Guanylate Cyclase, Nucleus, EC 4.6.1.1, 4.6.1.2
   GTP => cGMP + PPi + H+  (cytosol)
   Genes: alq:C7Y71_009225 or rhl:LPU83_pLPU83d0820 or ter:Tery_3412 or scn:Solca_2394 or lvn:BWR22_08240 or cyc:PCC7424_5004 or bof:FQV39_14950 or aba:Acid345_2395

4. 5'-Nucleotidase, EC 3.1.3.5
   H2O + AMP => Adenosine + Phosphate  (cytosol)
   Genes: alq:C7Y71_005265 or gpa:GPA_27650 or bse:Bsel_0991 or orm:HTY61_18995

5. Purine Nucleoside Phosphorylase, EC 2.4.2.1
   Phosphate + Adenosine <=> Adenine + Ribose 1-phosphate  (cytosol)
   Genes: alq:C7Y71_005190

6. ADENPRIBOSYLTRAN-RXN, EC 2.4.2.7, 2.4.2.8
   Adenine + PRPP => PPi + AMP + H+  (cytosol)
   Genes: alq:C7Y71_000475 or alq:C7Y71_006855

7. Deoxyadenosine:orthophosphate ribosyltransferase, EC 2.4.2.1
   Adenine + deoxyribose-1-phosphate => Phosphate + Deoxyadenosine  (cytosol)
   Genes: alq:C7Y71_005190

8. ATP:deoxyadenosine 5'-phosphotransferase, EC 2.7.1.76
   ATP + Deoxyadenosine <=> ADP + H+ + dAMP  (cytosol)

9. 2'-Deoxyadenosine 5'-monophosphate phosphohydrolase, EC 3.1.3.5
   dAMP + H2O => Deoxyadenosine + Phosphate  (cytosol)
   Genes: alq:C7Y71_005265 or gpa:GPA_27650 or bse:Bsel_0991 or orm:HTY61_18995

10. Atp:Damp Phosphotransferase, EC 2.7.4.11, 2.7.4.3
   ATP + H+ + dAMP <=> ADP + dADP  (cytosol)
   Genes: hbu:Hbut_1324 or alq:C7Y71_000480

11. dATP:pyruvate 2-O-phosphotransferase, EC 2.7.1.40
   Phosphoenolpyruvate + H+ + dADP <=> Pyruvate + dATP  (cytosol)
   Genes: mlp:MLM_2537 or bth:BT_2841

12. GTP:pyruvate 2-O-phosphotransferase, EC 2.7.1.40
   GDP + Phosphoenolpyruvate + H+ <=> Pyruvate + GTP  (cytosol)
   Genes: mlp:MLM_2537 or bth:BT_2841

13. dATP:pyruvate O2-phosphotransferase, EC 2.7.1.40
   Phosphoenolpyruvate + H+ + dGDP <=> Pyruvate + dGTP  (cytosol)
   Genes: mlp:MLM_2537 or bth:BT_2841

14. 2'-Deoxyguanosine 5'-triphosphate diphosphohydrolase, EC 3.6.1.-, 3.6.1.19
   H2O + dGTP => PPi + 2 H+ + dGMP  (cytosol)
   Genes: alq:C7Y71_006230 or bfr:BF1048

15. 2'-Deoxyguanosine 5'-monophosphate phosphohydrolase, EC 3.1.3.5
   dGMP + H2O => Deoxyguanosine + Phosphate  (cytosol)
   Genes: alq:C7Y71_005265 or gpa:GPA_27650 or bse:Bsel_0991 or orm:HTY61_18995

16. dGTP triphosphohydrolase, EC 3.1.5.1
   H2O + dGTP <=> Deoxyguanosine + H+ + Triphosphate  (cytosol)
   Genes: alq:C7Y71_006205

17. Dgmp Phosphotransferase, EC 2.7.4.12, 2.7.4.8
   ATP + H+ + dGMP <=> ADP + dGDP  (cytosol)
   Genes: bcel:BcellWH2_01392

18. 2'-Deoxyguanosine 5'-diphosphate:oxidized-thioredoxin, EC 1.17.4.1
   GDP + trdrd <=> H2O + dGDP + trdox  (cytosol)
   Genes: llg:44548918_00773 or alq:C7Y71_010955

19. 2'-Deoxyadenosine 5'-diphosphate:oxidized-thioredoxin, EC 1.17.4.1
   ADP + trdrd <=> H2O + dADP + trdox  (cytosol)
   Genes: llg:44548918_00773 or alq:C7Y71_010955

20. Inosine:Phosphate Alpha-D-Ribosyltransferase, EC 2.4.2.1, 2.4.2.15
   HYXN + Ribose 1-phosphate => Phosphate + Inosine  (cytosol)
   Genes: alq:C7Y71_005190

21. 5'-AMP nucleotidase, EC 3.1.3.5, 3.1.3.99
   IMP + H2O <=> Inosine + Phosphate  (cytosol)
   Genes: alq:C7Y71_005265 or gpa:GPA_27650 or bse:Bsel_0991 or orm:HTY61_18995

22. Inosine Kinase, EC 2.7.1.73
   ATP + Inosine <=> ADP + H+ + IMP  (cytosol)
   Genes: mfc:BRM9_1693

23. IMP dehydrogenase, EC 1.1.1.205
   H2O + NAD + IMP <=> NADH + H+ + XMP  (cytosol)
   Genes: bdo:EL88_21560

24. Xanthosine 5'-Phosphate Phosphohydrolase, EC 3.1.3.5
   XMP + H2O => Xanthosine + Phosphate  (cytosol)
   Genes: alq:C7Y71_005265 or gpa:GPA_27650 or bse:Bsel_0991 or orm:HTY61_18995

25. Gmp Synthetase, EC 6.3.4.1, 6.3.5.2
   ATP + NH3 + XMP => PPi + AMP + 3 H+ + GMP  (cytosol)
   Genes: pru:PRU_1678 or chv:CHELV3228_0390

26. 5'-AMP nucleotidase, EC 3.1.3.5
   GMP + H2O <=> Guanosine + Phosphate  (cytosol)
   Genes: alq:C7Y71_005265 or gpa:GPA_27650 or bse:Bsel_0991 or orm:HTY61_18995

27. ATP:guanosine 5'-phosphotransferase, EC 2.7.1.73
   ATP + Guanosine <=> ADP + H+ + GMP  (cytosol)
   Genes: mfc:BRM9_1693

28. Guanylate Kinase, EC 2.7.4.8
   ATP + H+ + GMP <=> ADP + GDP  (cytosol)
   Genes: bcel:BcellWH2_01392

29. GMP synthase, EC 6.3.5.2
   H2O + ATP + L-Glutamine + XMP => PPi + AMP + L-Glutamate + 3 H+ + GMP  (cytosol)
   Genes: pru:PRU_1678 or chv:CHELV3228_0390

30. ADENYLOSUCCINATE-SYNTHASE-RXN, EC 6.3.4.4
   GTP + L-Aspartate + IMP => Phosphate + GDP + 2 H+ + Adenylosuccinate  (cytosol)
   Genes: alq:C7Y71_010455

31. 6-N-(1,2-dicarboxyethyl)AMP AMP-lyase, EC 4.3.2.2
   Adenylosuccinate <=> AMP + Fumarate  (cytosol)
   Genes: bsa:Bacsa_1904

32. 6-N-(1,2-Dicarboxyethyl)Amp Amp-Lyase, EC 4.3.2.2
   SAICAR <=> AICAR + Fumarate  (cytosol)
   Genes: bsa:Bacsa_1904

33. 10-Formyltetrahydrofolate:5'-phosphoribosyl-5-amino-4-, EC 2.1.2.3
   10-Formyltetrahydrofolate + AICAR <=> FAICAR + Tetrahydrofolate  (cytosol)
   Genes: alq:C7Y71_000270 or alq:C7Y71_005445

34. Phosphoribosylglycinamide Formyltransferase, EC 2.1.2.2
   10-Formyltetrahydrofolate + GAR <=> H+ + Tetrahydrofolate + N-Formyl-GAR  (cytosol)
   Genes: bth:BT_0704

35. Phosphoribosylformylglycinamidine Synthase, EC 6.3.5.3
   H2O + ATP + L-Glutamine + N-Formyl-GAR => ADP + Phosphate + L-Glutamate + H+ + 5'-Phosphoribosylformylglycinamidine  (cytosol)
   Genes: alq:C7Y71_009710

36. Phosphoribosylformylglycinamidine Cyclo-Ligase, EC 6.3.3.1
   5'-Phosphoribosylformylglycinamidine + ATP <=> AIR + ADP + Phosphate + H+  (cytosol)
   Genes: pfus:ADJ77_08985

37. IMP 1,2-hydrolase (decyclizing), EC 2.1.2.3, 3.5.4.10
   FAICAR => H2O + IMP  (cytosol)
   Genes: alq:C7Y71_000270 or alq:C7Y71_005445

38. Xanthosine:Orthophosphate Ribosyltransferase, EC 2.4.2.-, 2.4.2.1
   XAN + Ribose 1-phosphate => Phosphate + Xanthosine  (cytosol)
   Genes: alq:C7Y71_005190

39. Purine Nucleoside Phosphorylase, EC 2.4.2.1, 2.4.2.15
   Guanine + Ribose 1-phosphate => Phosphate + Guanosine  (cytosol)
   Genes: alq:C7Y71_005190

40. APS:ATP adenylyltransferase, EC 2.7.7.53
   ATP + APS => Sulfate + AppppA + H+  (cytosol)
   Genes: coa:DR71_2128

41. ADP:ATP adenylyltransferase, EC 2.7.7.53
   ATP + ADP => Phosphate + H+ + AppppA  (cytosol)
   Genes: coa:DR71_2128

42. Adenylylsulfate Kinase, EC 2.7.1.25
   ATP + APS <=> ADP + 3-phosphoadenylylsulfate + H+  (cytosol)
   Genes: bvu:BVU_0418 or cdq:BOQ54_18705 or age:AA314_06455 or bomb:GT348_07960 or bsym:CIT39_26695 or aar:Acear_2132 or apb:SAR116_1532 or bbt:BBta_6984

43. Guanine Deaminase, EC 3.5.4.3
   Guanine + H2O + H+ => XAN + NH3  (cytosol)
   Genes: bsa:Bacsa_1873

44. Xmp:Pyrophosphate Phosphoribosyltransferase, EC 2.4.2.22, 2.4.2.8
   PRPP + XAN => PPi + H+ + XMP  (cytosol)
   Genes: alq:C7Y71_000475 or bsa:Bacsa_2045

45. Adenylokinase, EC 2.7.4.3
   ATP + AMP + H+ <=> 2 ADP  (cytosol)
   Genes: hbu:Hbut_1324 or alq:C7Y71_000480

46. 2'-Deoxyinosine-5'-triphosphate pyrophosphohydrolase, EC 3.6.1.-, 3.6.1.19
   dITP + H2O => dIMP + PPi + 2 H+  (cytosol)
   Genes: alq:C7Y71_006230 or bfr:BF1048

47. XTP pyrophosphohydrolase, EC 3.6.1.-, 3.6.1.19, 3.6.1.66
   XTP + H2O => PPi + 2 H+ + XMP  (cytosol)
   Genes: alq:C7Y71_006230 or bfr:BF1048

48. GTP diphosphohydrolase (diphosphate-forming), EC 3.6.1.19, 3.6.1.8
   H2O + GTP => PPi + 2 H+ + GMP  (cytosol)
   Genes: alq:C7Y71_006230 or bfr:BF1048

49. Inosine 5'-triphosphate pyrophosphohydrolase, EC 3.6.1.-, 3.6.1.19, 3.6.1.8
   H2O + ITP => PPi + 2 H+ + IMP  (cytosol)
   Genes: alq:C7Y71_006230 or bfr:BF1048

50. Glutamine Ribosylpyrophosphate 5-Phosphate Amidotransferase, EC 2.4.2.14
   H2O + L-Glutamine + PRPP => 5-Phosphoribosylamine + PPi + L-Glutamate + H+  (cytosol)
   Genes: bhl:Bache_1673 or bun:Bun01g_28860

51. Phosphoribosylglycinamide Synthetase, EC 6.3.4.13
   ATP + Glycine + 5-Phosphoribosylamine => ADP + Phosphate + H+ + GAR  (cytosol)
   Genes: pru:PRU_1807

52. Hypoxanthine Phosphoribosyltransferase, EC 2.4.2.8
   HYXN + PRPP => PPi + H+ + IMP  (cytosol)
   Genes: alq:C7Y71_000475

53. Diphosphate 5-Phospho-Alpha-D-Ribosyltransferase, EC 2.4.2.22, 2.4.2.7, 2.4.2.8
   PRPP + Guanine => PPi + H+ + GMP  (cytosol)
   Genes: alq:C7Y71_000475 or alq:C7Y71_006855 or bsa:Bacsa_2045

54. Sulfate Adenylyltransferase, EC 2.7.7.4
   PPi + APS => ATP + Sulfate  (cytosol)
   Genes: bcel:BcellWH2_00895 or bun:Bun01g_21960 or cdq:BOQ54_18705 or age:AA314_06455 or bomb:GT348_07960 or bsym:CIT39_26695 or aar:Acear_2132 or apb:SAR116_1532 or bbt:BBta_6984

55. Phosphoribosylaminoimidazole-Succinocarboxamide Synthetase, EC 6.3.2.6
   5'-Phosphoribosyl-4-carboxy-5-aminoimidazole + ATP + L-Aspartate => SAICAR + ADP + Phosphate + 2 H+  (cytosol)
   Genes: bzg:C4H11_00535

56. 1-(5'-Phosphoribosyl)-5-Amino-4-Imidazolecarboxamide:Pyrophosphate Phosphoribosyltransferase, EC 2.4.2.7
   5-Amino-4-imidazolecarboxyamide + PRPP => AICAR + PPi + H+  (cytosol)
   Genes: alq:C7Y71_006855

57. Deoxyguanosine:orthophosphate ribosyltransferase, EC 2.4.2.1, 2.4.2.4
   Guanine + deoxyribose-1-phosphate => Phosphate + Deoxyguanosine  (cytosol)
   Genes: alq:C7Y71_005190

58. Deoxyinosine:orthophosphate ribosyltransferase, EC 2.4.2.1, 2.4.2.4
   HYXN + deoxyribose-1-phosphate => Deoxyinosine + Phosphate  (cytosol)
   Genes: alq:C7Y71_005190

59. 3.6.4.9-RXN, EC 3.6.1.15, 3.6.1.3, 3.6.1.5
   H2O + ATP => ADP + Phosphate + H+  (cytosol)
   Genes: dga:DEGR_38300 or bxy:BXY_41340 or tlt:OCC_05721 or bif:N288_15315

60. 2',3'-Cyclic GMP 3'-nucleotidohydrolase, EC 3.1.4.16
   2',3'-Cyclic GMP + H2O <=> Gp + H+  (cytosol)
   Genes: bse:Bsel_0991

61. 3'-nucleotidase (GMP), EC 3.1.3.6
   H2O + Gp => Phosphate + Guanosine  (cytosol)
   Genes: bse:Bsel_0991

62. 2',3'-Cyclic AMP 3'-nucleotidohydrolase, EC 3.1.4.16
   2',3'-Cyclic AMP + H2O <=> 3'-AMP + H+  (cytosol)
   Genes: bse:Bsel_0991

63. 3'-Adenosine monophosphate phosphohydrolase, EC 3.1.3.6
   H2O + 3'-AMP => Phosphate + Adenosine  (cytosol)
   Genes: bse:Bsel_0991

64. Gtp Diphosphokinase, EC 2.7.6.5
   ATP + GTP <=> AMP + 2 H+ + Guanosine 5'-triphosphate,3'-diphosphate  (cytosol)
   Genes: alq:C7Y71_005290 or alq:C7Y71_003435

65. Guanosine-5'-Triphosphate,3'-Diphosphate Pyrophosphatase, EC 3.6.1.11, 3.6.1.40
   Guanosine 5'-triphosphate,3'-diphosphate + H2O => Guanosine 3',5'-bis(diphosphate) + Phosphate + H+  (cytosol)
   Genes: tav:G4V39_10830 or bvu:BVU_2991

66. Guanosine-3',5'-bis(diphosphate) 3'-pyrophosphohydrolase, EC 3.1.7.2
   H2O + Guanosine 3',5'-bis(diphosphate) => PPi + GDP  (cytosol)
   Genes: alq:C7Y71_005290 or alq:C7Y71_003435

67. Adp-Ribose Pyrophosphatase, EC 3.6.1.-, 3.6.1.13, 3.6.1.21
   ADPribose + H2O => AMP + 2 H+ + ribose-5-phosphate  (cytosol)
   Genes: peo:AS203_01705

68. 5-carboxyamino-1-(5-phospho-D-ribosyl)imidazole carboxymutase, EC 5.4.99.18
   5'-Phosphoribosyl-4-carboxy-5-aminoimidazole => 5-phosphoribosyl-5-carboxyaminoimidazole + H+  (cytosol)
   Genes: pru:PRU_2857

Subsystem: Purine metabolism